Cardiolipin Biosynthesis CL(18:1(9Z)/18:2(9Z,12Z)/22:5(4Z,7Z,10Z,13Z,16Z)/20:4(5Z,8Z,11Z,14Z)) (SMP0214921)

Organism: Homo sapiens
Category: Metabolite Pathway / Metabolic

Description:
Cardiolipin (CL) is an important component of the inner mitochondrial membrane where it constitutes about 20% of the total lipid composition. It is essential for the optimal function of numerous enzymes that are involved in mitochondrial energy metabolism (Wikipedia). Cardiolipin biosynthesis occurs mainly in the mitochondria, but there also exists an alternative synthesis route for CDP-diacylglycerol that takes place in the endoplasmic reticulum. This second route may supplement this pathway. All membrane-localized enzymes are coloured dark green in the image. First, dihydroxyacetone phosphate (or glycerone phosphate) from glycolysis is used by the cytosolic enzyme glycerol-3-phosphate dehydrogenase [NAD(+)] to synthesize sn-glycerol 3-phosphate. Second, the mitochondrial outer membrane enzyme glycerol-3-phosphate acyltransferase esterifies an acyl-group to the sn-1 position of sn-glycerol 3-phosphate to form 1-acyl-sn-glycerol 3-phosphate (lysophosphatidic acid or LPA). Third, the enzyme 1-acyl-sn-glycerol-3-phosphate acyltransferase converts LPA into phosphatidic acid (PA or 1,2-diacyl-sn-glycerol 3-phosphate) by esterifying an acyl-group to the sn-2 position of the glycerol backbone. PA is then transferred to the inner mitochondrial membrane to continue cardiolipin synthesis. Fourth, magnesium-dependent phosphatidate cytidylyltransferase catalyzes the conversion of PA into CDP-diacylglycerol. Fifth, CDP-diacylglycerol--glycerol-3-phosphate 3-phosphatidyltransferase synthesizes phosphatidylglycerophosphate (PGP). Sixth, phosphatidylglycerophosphatase and protein-tyrosine phosphatase dephosphorylates PGP to form phosphatidylglycerol (PG). Last, cardiolipin synthase catalyzes the synthesis of cardiolipin by transferring a phosphatidyl group from a second CDP-diacylglycerol to PG. It requires a divalent metal cation cofactor.

Reactions among these elements:
1. Dihydroxyacetone phosphate + NADH => Glycerol 3-phosphate + NAD; enzyme: Glycerol-3-phosphate dehydrogenase [NAD(+)], cytoplasmic (GPD1)
2. Oleoyl-CoA + Glycerol 3-phosphate => Coenzyme A + LysoPA(18:1(9Z)/0:0); enzyme: Glycerol-3-phosphate acyltransferase (GPAM), glycerol-3-phosphate acyltransferase
3. LysoPA(18:1(9Z)/0:0) + Linoleoyl-CoA => PA(18:1(9Z)/18:2(9Z,12Z)) + Coenzyme A; enzyme: 1-Acyl-sn-glycerol-3-phosphate acyltransferase epsilon (AGPAT5)
4. Cytidine triphosphate + PA(18:1(9Z)/18:2(9Z,12Z)) => Pyrophosphate + CDP-DG(18:1(9Z)/18:2(9Z,12Z)); enzyme: Phosphatidate cytidylyltransferase 2 (CDS2)
5. CDP-DG(18:1(9Z)/18:2(9Z,12Z)) + Glycerol 3-phosphate => PGP(18:1(9Z)/18:2(9Z,12Z)) + Cytidine monophosphate; enzyme: CDP-diacylglycerol--glycerol-3-phosphate 3-phosphatidyltransferase, mitochondrial (PGS1)

Proteins:
Glycerol-3-phosphate dehydrogenase [NAD(+)], cytoplasmic (GPD1, P21695); 1-Acyl-sn-glycerol-3-phosphate acyltransferase epsilon (AGPAT5, Q9NUQ2); Phosphatidate cytidylyltransferase 2 (CDS2, O95674); CDP-diacylglycerol--glycerol-3-phosphate 3-phosphatidyltransferase, mitochondrial (PGS1, Q32NB8); Phosphatidylglycerophosphatase and protein-tyrosine phosphatase 1 (PTPMT1, Q8WUK0); Cardiolipin synthase (CRLS1, Q9UJA2); Glycerol-3-phosphate acyltransferase

Genes in the diagram:
GPAM

Metabolites:
CDP-DG(18:1(9Z)/18:2(9Z,12Z)); CDP-DG(22:5(4Z,7Z,10Z,13Z,16Z)/20:4(5Z,8Z,11Z,14Z)); Coenzyme A; Cytidine monophosphate; Cytidine triphosphate; Dihydroxyacetone phosphate; Glycerol 3-phosphate; Hydrogen Ion; Linoleoyl-CoA; LysoPA(18:1(9Z)/0:0); NAD; NADH; Oleoyl-CoA; PA(18:1(9Z)/18:2(9Z,12Z)); PG(16:0/16:0); PGP(18:1(9Z)/18:2(9Z,12Z)); Phosphate; Pyrophosphate; Water

References:
PMID 16678169, PMID 21173190, PMID 22409430, PMID 18238778, PMID 16460752, PMID 24549054, PMID 7772607, PMID 14702039, PMID 17974005